AGORA2 Escherichia coli KTE218: Terpenoid backbone biosynthesis
Organism: Escherichia coli KTE218
20 reactions and 17 genes.

reaction | equation | compartment | EC | gene rule | PMID
1-deoxy-D-xylulose 5-phosphate synthase | Glyceraldehyde 3-phosphate + H+ + Pyruvate -> CO2 + 1-deoxy-D-xylulose 5-phosphate | cytosol | 4.1.3.37 | 1181764.3.1355.peg | -
1-deoxy-D-xylulose reductoisomerase, reversible | 1-deoxy-D-xylulose 5-phosphate + H+ + NADPH <-> 2-C-methyl-D-erythritol 4-phosphate + NADP+ | cytosol | 1.1.1.267 | A17A_RS18200 or WP_000811913.1 | -
2-C-methyl-D-erythritol 4-phosphate cytidylyltransferase | 2-C-methyl-D-erythritol 4-phosphate + CTP + H+ -> 4-(cytidine 5-diphospho)-2-C-methyl-D-erythritol + Diphosphate | cytosol | 2.7.7.60 | A17A_RS06130 or WP_000246149.1 | -
4-(cytidine 5-diphospho)-2-C-methyl-D-erythritol kinase | 4-(cytidine 5-diphospho)-2-C-methyl-D-erythritol + ATP -> 2-phospho-4-(cytidine 5-diphospho)-2-C-methyl-D-erythritol + ADP + H+ | cytosol | 2.7.1.148 | A17A_RS13165 | -
2-C-methyl-D-erythritol 2,4-cyclodiphosphate synthase | 2-phospho-4-(cytidine 5-diphospho)-2-C-methyl-D-erythritol -> 2-C-methyl-D-erythritol 2,4-cyclodiphosphate + CMP | cytosol | 4.6.1.12 | WP_001219237.1 or A17A_RS06135 | -
2C-methyl-D-erythritol 2,4 cyclodiphosphate dehydratase | 2-C-methyl-D-erythritol 2,4-cyclodiphosphate + NADH -> 1-hydroxy-2-methyl-2-(E)-butenyl 4-diphosphate + H2O + NAD+ | cytosol | 1.17.7.1 | A17A_RS07060 | -
1-hydroxy-2-methyl-2-(E)-butenyl 4-diphosphate reductase (dmpp) | 1-hydroxy-2-methyl-2-(E)-butenyl 4-diphosphate + H+ + NADH -> Dimethylallyl diphosphate + H2O + NAD+ | cytosol | 1.17.1.2 | WP_001166395.1 or A17A_RS18940 | -
Dimethylallyl-diphosphate:aspulvinone-E dimethylallyltransferase | Aspulvinone E + 2 Dimethylallyl diphosphate <-> Aspulvinone H + 2 Diphosphate | cytosol | - | A17A_RS21395 | -
4-hydroxy-3-methylbut-2-enyl diphosphate reductase (NADP), reversible | 1-hydroxy-2-methyl-2-(E)-butenyl 4-diphosphate + H+ + NADPH <-> Dimethylallyl diphosphate + H2O + NADP+ | cytosol | 1.17.1.2 | WP_001166395.1 or A17A_RS18940 | -
dimethylallyl-diphosphate:leachianone-G 2-dimethylallyltransferase | Dimethylallyl diphosphate + Leachianone G <-> Diphosphate + Sophoraflavanone G | cytosol | - | A17A_RS20225 | -
dimethylallyl-diphosphate:naringenin 8-dimethylallyltransferase | Dimethylallyl diphosphate + Naringenin <-> Flavaprenin + Diphosphate | cytosol | - | WP_001305044.1 or A17A_RS21975 | -
1-hydroxy-2-methyl-2-(E)-butenyl 4-diphosphate reductase (ipdp) | 1-hydroxy-2-methyl-2-(E)-butenyl 4-diphosphate + H+ + NADH -> H2O + Isopentenyl diphosphate + NAD+ | cytosol | 1.17.1.2 | WP_001166395.1 or A17A_RS18940 | -
geranylgeranyltranstransferase | 2-trans,6-trans,10-trans-geranylgeranyl diphosphate(3-) + Isopentenyl diphosphate -> all-trans-Pentaprenyl diphosphate + Diphosphate | cytosol | 2.5.1.81 | A17A_RS03475 | -
trans-pentaprenyltranstransferase | Isopentenyl diphosphate + all-trans-Pentaprenyl diphosphate -> all-trans-Hexaprenyl diphosphate + Diphosphate | cytosol | 2.5.1.90 | A17A_RS03475 | -
trans-hexaprenyltranstransferase | all-trans-Hexaprenyl diphosphate + Isopentenyl diphosphate -> all-trans-Heptaprenyl diphosphate + Diphosphate | cytosol | 2.5.1.30 | A17A_RS03475 | -
all-trans-Heptaprenyltransferase | all-trans-Heptaprenyl diphosphate + Isopentenyl diphosphate -> all-trans-Octaprenyl diphosphate + Diphosphate | cytosol | 2.5.1.90 | A17A_RS03475 | -
prenyl transferase | Farnesyl diphosphate + 4 Isopentenyl diphosphate -> all-trans-Heptaprenyl diphosphate + 4 Diphosphate | cytosol | 2.5.1.30 | - | -
isopentenyl-diphosphateNAD(P)+ oxidoreductase | 1-hydroxy-2-methyl-2-(E)-butenyl 4-diphosphate + H+ + NADPH -> H2O + Isopentenyl diphosphate + NADP+ | cytosol | 1.17.1.2 | WP_001166395.1 or A17A_RS18940 | -
S-prenyl-L-cysteine:oxygen oxidoreductase | H2O + O2 + Prenyl-L-cysteine -> L-cysteine + Hydrogen peroxide + Prenal | cytosol | - | WP_001443156.1 | -
solanesyl-diphosphate:4-hydroxybenzoate nonaprenyltransferase | 4-hydroxybenzoate + all-trans-Nonaprenyl diphosphate; solanesyl diphosphate <-> Nonaprenyl-4-hydroxybenzoate + Diphosphate | cytosol | - | A17A_RS21395 | -